# Metabolic pathways - Vibrio kanaloae (part 1 of 8)
KEGG pathway vka01100
Organism: Vibrio kanaloae (Prokaryotes > Bacteria > other Gammaproteobacteria > Vibrio)
Genes are placed on KEGG's reference pathway by orthology. The organism may not use every step.
Class: Pathway map

Fatty acid biosynthesis, elongation (module M00083, complete in this genome)
Step 1: Acetyl-[acyl-carrier protein] + Malonyl-[acyl-carrier protein] <=> Acetoacetyl-[acp]. Acetyl-[acyl-carrier protein] + Malonyl-[acyl-carrier protein] <=> Acetoacetyl-[acp] + CO2 + Acyl-carrier protein (R04355, EC 2.3.1.179, 2.3.1.41). Catalysed by 3-oxoacyl-[acyl-carrier-protein] synthase I: fabB (BTD91_02015), BTD91_10360; 3-oxoacyl-[acyl-carrier-protein] synthase II: fabF (BTD91_01455), BTD91_10345.
Step 2: Acetoacetyl-[acp] <=> (3R)-3-Hydroxybutanoyl-[acyl-carrier protein]. (3R)-3-Hydroxybutanoyl-[acyl-carrier protein] + NADP+ <=> Acetoacetyl-[acp] + NADPH + H+ (R04533, EC 1.1.1.100). Catalysed by 3-oxoacyl-[acyl-carrier protein] reductase: fabG (BTD91_01465), fabG (BTD91_10350), BTD91_17200.
Step 3: (3R)-3-Hydroxybutanoyl-[acyl-carrier protein] <=> But-2-enoyl-[acyl-carrier protein]. (3R)-3-Hydroxybutanoyl-[acyl-carrier protein] <=> But-2-enoyl-[acyl-carrier protein] + H2O (R04428, EC 4.2.1.59). Catalysed by 3-hydroxyacyl-[acyl-carrier protein] dehydratase / trans-2-decenoyl-[acyl-carrier protein] isomerase: fabA (BTD91_14095); 3-hydroxyacyl-[acyl-carrier-protein] dehydratase: fabZ (BTD91_02755).
Step 4: But-2-enoyl-[acyl-carrier protein] <=> Butyryl-[acp]. Butyryl-[acp] + NAD+ <=> But-2-enoyl-[acyl-carrier protein] + NADH + H+ (R04429, EC 1.3.1.9). Catalysed by enoyl-[acyl-carrier protein] reductase / trans-2-enoyl-CoA reductase (NAD+): BTD91_12340, BTD91_20255.
Step 5: Butyryl-[acp] + Malonyl-[acyl-carrier protein] <=> 3-Oxohexanoyl-[acp]. Butyryl-[acp] + Malonyl-[acyl-carrier protein] <=> 3-Oxohexanoyl-[acp] + CO2 + Acyl-carrier protein (R04952, EC 2.3.1.179, 2.3.1.41). Catalysed by 3-oxoacyl-[acyl-carrier-protein] synthase I: fabB, BTD91_10360; 3-oxoacyl-[acyl-carrier-protein] synthase II: fabF, BTD91_10345.
Step 6: 3-Oxohexanoyl-[acp] <=> (3R)-3-Hydroxyhexanoyl-[acyl-carrier protein]. (3R)-3-Hydroxyhexanoyl-[acyl-carrier protein] + NADP+ <=> 3-Oxohexanoyl-[acp] + NADPH + H+ (R04953, EC 1.1.1.100). Catalysed by 3-oxoacyl-[acyl-carrier protein] reductase: fabG, BTD91_17200.
Step 7: (3R)-3-Hydroxyhexanoyl-[acyl-carrier protein] <=> trans-Hex-2-enoyl-[acp]. (3R)-3-Hydroxyhexanoyl-[acyl-carrier protein] <=> trans-Hex-2-enoyl-[acp] + H2O (R04954, EC 4.2.1.59). Catalysed by 3-hydroxyacyl-[acyl-carrier protein] dehydratase / trans-2-decenoyl-[acyl-carrier protein] isomerase: fabA; 3-hydroxyacyl-[acyl-carrier-protein] dehydratase: fabZ.
Step 8: trans-Hex-2-enoyl-[acp] <=> Hexanoyl-[acp]. Hexanoyl-[acp] + NAD+ <=> trans-Hex-2-enoyl-[acp] + NADH + H+ (R04955, EC 1.3.1.9). Catalysed by enoyl-[acyl-carrier protein] reductase / trans-2-enoyl-CoA reductase (NAD+): BTD91_12340, BTD91_20255.
Step 9: Hexanoyl-[acp] + Malonyl-[acyl-carrier protein] <=> 3-Oxooctanoyl-[acp]. Hexanoyl-[acp] + Malonyl-[acyl-carrier protein] <=> 3-Oxooctanoyl-[acp] + CO2 + Acyl-carrier protein (R04957, EC 2.3.1.179, 2.3.1.41). Catalysed by 3-oxoacyl-[acyl-carrier-protein] synthase I: fabB, BTD91_10360; 3-oxoacyl-[acyl-carrier-protein] synthase II: fabF, BTD91_10345.
Step 10: 3-Oxooctanoyl-[acp] <=> (3R)-3-Hydroxyoctanoyl-[acyl-carrier protein]. (3R)-3-Hydroxyoctanoyl-[acyl-carrier protein] + NADP+ <=> 3-Oxooctanoyl-[acp] + NADPH + H+ (R04536, EC 1.1.1.100). Catalysed by 3-oxoacyl-[acyl-carrier protein] reductase: fabG, BTD91_17200.
Step 11: (3R)-3-Hydroxyoctanoyl-[acyl-carrier protein] <=> trans-Oct-2-enoyl-[acp]. (3R)-3-Hydroxyoctanoyl-[acyl-carrier protein] <=> trans-Oct-2-enoyl-[acp] + H2O (R04537, EC 4.2.1.59). Catalysed by 3-hydroxyacyl-[acyl-carrier protein] dehydratase / trans-2-decenoyl-[acyl-carrier protein] isomerase: fabA; 3-hydroxyacyl-[acyl-carrier-protein] dehydratase: fabZ.
Step 12: trans-Oct-2-enoyl-[acp] <=> Octanoyl-[acp]. Octanoyl-[acp] + NAD+ <=> trans-Oct-2-enoyl-[acp] + NADH + H+ (R04958, EC 1.3.1.9). Catalysed by enoyl-[acyl-carrier protein] reductase / trans-2-enoyl-CoA reductase (NAD+): BTD91_12340, BTD91_20255.
Step 13: Octanoyl-[acp] + Malonyl-[acyl-carrier protein] <=> 3-Oxodecanoyl-[acp]. Octanoyl-[acp] + Malonyl-[acyl-carrier protein] <=> 3-Oxodecanoyl-[acp] + CO2 + Acyl-carrier protein (R04960, EC 2.3.1.179, 2.3.1.41). Catalysed by 3-oxoacyl-[acyl-carrier-protein] synthase I: fabB, BTD91_10360; 3-oxoacyl-[acyl-carrier-protein] synthase II: fabF, BTD91_10345.
Step 14: 3-Oxodecanoyl-[acp] <=> (3R)-3-Hydroxydecanoyl-[acyl-carrier protein]. (3R)-3-Hydroxydecanoyl-[acyl-carrier protein] + NADP+ <=> 3-Oxodecanoyl-[acp] + NADPH (R04534, EC 1.1.1.100). Catalysed by 3-oxoacyl-[acyl-carrier protein] reductase: fabG, BTD91_17200.
Step 15: (3R)-3-Hydroxydecanoyl-[acyl-carrier protein] <=> trans-Dec-2-enoyl-[acp]. (3R)-3-Hydroxydecanoyl-[acyl-carrier protein] <=> trans-Dec-2-enoyl-[acp] + H2O (R04535, EC 4.2.1.59). Catalysed by 3-hydroxyacyl-[acyl-carrier protein] dehydratase / trans-2-decenoyl-[acyl-carrier protein] isomerase: fabA; 3-hydroxyacyl-[acyl-carrier-protein] dehydratase: fabZ.
Step 16: trans-Dec-2-enoyl-[acp] <=> Decanoyl-[acp]. Decanoyl-[acp] + NAD+ <=> trans-Dec-2-enoyl-[acp] + NADH + H+ (R04961, EC 1.3.1.9). Catalysed by enoyl-[acyl-carrier protein] reductase / trans-2-enoyl-CoA reductase (NAD+): BTD91_12340, BTD91_20255.
Step 17: Decanoyl-[acp] + Malonyl-[acyl-carrier protein] <=> 3-Oxododecanoyl-[acp]. Decanoyl-[acp] + Malonyl-[acyl-carrier protein] <=> 3-Oxododecanoyl-[acp] + CO2 + Acyl-carrier protein (R04963, EC 2.3.1.179, 2.3.1.41). Catalysed by 3-oxoacyl-[acyl-carrier-protein] synthase I: fabB, BTD91_10360; 3-oxoacyl-[acyl-carrier-protein] synthase II: fabF, BTD91_10345.
Step 18: 3-Oxododecanoyl-[acp] <=> (3R)-3-Hydroxydodecanoyl-[acyl-carrier protein]. (3R)-3-Hydroxydodecanoyl-[acyl-carrier protein] + NADP+ <=> 3-Oxododecanoyl-[acp] + NADPH + H+ (R04964, EC 1.1.1.100). Catalysed by 3-oxoacyl-[acyl-carrier protein] reductase: fabG, BTD91_17200.
Step 19: (3R)-3-Hydroxydodecanoyl-[acyl-carrier protein] <=> trans-Dodec-2-enoyl-[acp]. (3R)-3-Hydroxydodecanoyl-[acyl-carrier protein] <=> trans-Dodec-2-enoyl-[acp] + H2O (R04965, EC 4.2.1.59). Catalysed by 3-hydroxyacyl-[acyl-carrier protein] dehydratase / trans-2-decenoyl-[acyl-carrier protein] isomerase: fabA; 3-hydroxyacyl-[acyl-carrier-protein] dehydratase: fabZ.
Step 20: trans-Dodec-2-enoyl-[acp] <=> Dodecanoyl-[acyl-carrier protein]. Dodecanoyl-[acyl-carrier protein] + NAD+ <=> trans-Dodec-2-enoyl-[acp] + NADH + H+ (R04724, EC 1.3.1.9). Catalysed by enoyl-[acyl-carrier protein] reductase / trans-2-enoyl-CoA reductase (NAD+): BTD91_12340, BTD91_20255.
Step 21: Dodecanoyl-[acyl-carrier protein] + Malonyl-[acyl-carrier protein] <=> 3-Oxotetradecanoyl-[acp]. Dodecanoyl-[acyl-carrier protein] + Malonyl-[acyl-carrier protein] <=> 3-Oxotetradecanoyl-[acp] + CO2 + Acyl-carrier protein (R04726, EC 2.3.1.179, 2.3.1.41). Catalysed by 3-oxoacyl-[acyl-carrier-protein] synthase I: fabB, BTD91_10360; 3-oxoacyl-[acyl-carrier-protein] synthase II: fabF, BTD91_10345.
Step 22: 3-Oxotetradecanoyl-[acp] <=> (3R)-3-Hydroxytetradecanoyl-[acyl-carrier protein]. (3R)-3-Hydroxytetradecanoyl-[acyl-carrier protein] + NADP+ <=> 3-Oxotetradecanoyl-[acp] + NADPH + H+ (R04566, EC 1.1.1.100). Catalysed by 3-oxoacyl-[acyl-carrier protein] reductase: fabG, BTD91_17200.
Step 23: (3R)-3-Hydroxytetradecanoyl-[acyl-carrier protein] <=> trans-Tetradec-2-enoyl-[acp]. (3R)-3-Hydroxytetradecanoyl-[acyl-carrier protein] <=> trans-Tetradec-2-enoyl-[acp] + H2O (R04568, EC 4.2.1.59). Catalysed by 3-hydroxyacyl-[acyl-carrier protein] dehydratase / trans-2-decenoyl-[acyl-carrier protein] isomerase: fabA; 3-hydroxyacyl-[acyl-carrier-protein] dehydratase: fabZ.
Step 24: trans-Tetradec-2-enoyl-[acp] <=> Tetradecanoyl-[acp]. Tetradecanoyl-[acp] + NAD+ <=> trans-Tetradec-2-enoyl-[acp] + NADH + H+ (R04966, EC 1.3.1.9). Catalysed by enoyl-[acyl-carrier protein] reductase / trans-2-enoyl-CoA reductase (NAD+): BTD91_12340, BTD91_20255.
Step 25: Tetradecanoyl-[acp] + Malonyl-[acyl-carrier protein] <=> 3-Oxohexadecanoyl-[acp]. Tetradecanoyl-[acp] + Malonyl-[acyl-carrier protein] <=> 3-Oxohexadecanoyl-[acp] + CO2 + Acyl-carrier protein (R04968, EC 2.3.1.179, 2.3.1.41). Catalysed by 3-oxoacyl-[acyl-carrier-protein] synthase I: fabB, BTD91_10360; 3-oxoacyl-[acyl-carrier-protein] synthase II: fabF, BTD91_10345.
Step 26: 3-Oxohexadecanoyl-[acp] <=> (3R)-3-Hydroxypalmitoyl-[acyl-carrier protein]. (3R)-3-Hydroxypalmitoyl-[acyl-carrier protein] + NADP+ <=> 3-Oxohexadecanoyl-[acp] + NADPH + H+ (R04543, EC 1.1.1.100). Catalysed by 3-oxoacyl-[acyl-carrier protein] reductase: fabG, BTD91_17200.
Step 27: (3R)-3-Hydroxypalmitoyl-[acyl-carrier protein] <=> trans-Hexadec-2-enoyl-[acp]. (3R)-3-Hydroxypalmitoyl-[acyl-carrier protein] <=> trans-Hexadec-2-enoyl-[acp] + H2O (R04544, EC 4.2.1.59). Catalysed by 3-hydroxyacyl-[acyl-carrier protein] dehydratase / trans-2-decenoyl-[acyl-carrier protein] isomerase: fabA; 3-hydroxyacyl-[acyl-carrier-protein] dehydratase: fabZ.
Step 28: trans-Hexadec-2-enoyl-[acp] <=> Hexadecanoyl-[acp]. Hexadecanoyl-[acp] + NAD+ <=> trans-Hexadec-2-enoyl-[acp] + NADH + H+ (R04969, EC 1.3.1.9). Catalysed by enoyl-[acyl-carrier protein] reductase / trans-2-enoyl-CoA reductase (NAD+): BTD91_12340, BTD91_20255.

beta-Oxidation (module M00087, complete in this genome)
Step 1: Palmitoyl-CoA <=> trans-Hexadec-2-enoyl-CoA. Palmitoyl-CoA + FAD <=> trans-Hexadec-2-enoyl-CoA + FADH2 (R01279, EC 1.3.99.-). Catalysed by acyl-CoA dehydrogenase: fadE (BTD91_02670), BTD91_12335.
Step 2: trans-Hexadec-2-enoyl-CoA <=> (S)-3-Hydroxyhexadecanoyl-CoA. (S)-3-Hydroxyhexadecanoyl-CoA <=> trans-Hexadec-2-enoyl-CoA + H2O (R04738, EC 4.2.1.17). Catalysed by 3-hydroxyacyl-CoA dehydrogenase / enoyl-CoA hydratase / 3-hydroxybutyryl-CoA epimerase: fadJ (BTD91_10805); 3-hydroxyacyl-CoA dehydrogenase / enoyl-CoA hydratase / 3-hydroxybutyryl-CoA epimerase / enoyl-CoA isomerase: fadB (BTD91_06150).
Step 3: (S)-3-Hydroxyhexadecanoyl-CoA <=> 3-Oxopalmitoyl-CoA. (S)-3-Hydroxyhexadecanoyl-CoA + NAD+ <=> 3-Oxopalmitoyl-CoA + NADH + H+ (R04737, EC 1.1.1.35). Catalysed by 3-hydroxyacyl-CoA dehydrogenase / enoyl-CoA hydratase / 3-hydroxybutyryl-CoA epimerase: fadJ; 3-hydroxyacyl-CoA dehydrogenase / enoyl-CoA hydratase / 3-hydroxybutyryl-CoA epimerase / enoyl-CoA isomerase: fadB.
Step 4: 3-Oxopalmitoyl-CoA <=> Tetradecanoyl-CoA + Acetyl-CoA. Tetradecanoyl-CoA + Acetyl-CoA <=> CoA + 3-Oxopalmitoyl-CoA (R03991, EC 2.3.1.16). Catalysed by acetyl-CoA acyltransferase: fadA (BTD91_06155), fadI (BTD91_10800).
Step 5: Tetradecanoyl-CoA <=> trans-Tetradec-2-enoyl-CoA. Tetradecanoyl-CoA + FAD <=> trans-Tetradec-2-enoyl-CoA + FADH2 (R03990, EC 1.3.99.-). Catalysed by acyl-CoA dehydrogenase: fadE, BTD91_12335.
Step 6: trans-Tetradec-2-enoyl-CoA <=> (S)-3-Hydroxytetradecanoyl-CoA. (S)-3-Hydroxytetradecanoyl-CoA <=> trans-Tetradec-2-enoyl-CoA + H2O (R04740, EC 4.2.1.17). Catalysed by 3-hydroxyacyl-CoA dehydrogenase / enoyl-CoA hydratase / 3-hydroxybutyryl-CoA epimerase: fadJ; 3-hydroxyacyl-CoA dehydrogenase / enoyl-CoA hydratase / 3-hydroxybutyryl-CoA epimerase / enoyl-CoA isomerase: fadB.
Step 7: (S)-3-Hydroxytetradecanoyl-CoA <=> 3-Oxotetradecanoyl-CoA. (S)-3-Hydroxytetradecanoyl-CoA + NAD+ <=> 3-Oxotetradecanoyl-CoA + NADH (R04739, EC 1.1.1.35). Catalysed by 3-hydroxyacyl-CoA dehydrogenase / enoyl-CoA hydratase / 3-hydroxybutyryl-CoA epimerase: fadJ; 3-hydroxyacyl-CoA dehydrogenase / enoyl-CoA hydratase / 3-hydroxybutyryl-CoA epimerase / enoyl-CoA isomerase: fadB.
Step 8: 3-Oxotetradecanoyl-CoA <=> Lauroyl-CoA + Acetyl-CoA. Lauroyl-CoA + Acetyl-CoA <=> CoA + 3-Oxotetradecanoyl-CoA (R03858, EC 2.3.1.16). Catalysed by acetyl-CoA acyltransferase: fadA, fadI.
Step 9: Lauroyl-CoA <=> 2-trans-Dodecenoyl-CoA. Lauroyl-CoA + FAD <=> 2-trans-Dodecenoyl-CoA + FADH2 (R03857, EC 1.3.99.-). Catalysed by acyl-CoA dehydrogenase: fadE, BTD91_12335.
Step 10: 2-trans-Dodecenoyl-CoA <=> (S)-3-Hydroxydodecanoyl-CoA. (S)-3-Hydroxydodecanoyl-CoA <=> 2-trans-Dodecenoyl-CoA + H2O (R04170, EC 4.2.1.17). Catalysed by 3-hydroxyacyl-CoA dehydrogenase / enoyl-CoA hydratase / 3-hydroxybutyryl-CoA epimerase: fadJ; 3-hydroxyacyl-CoA dehydrogenase / enoyl-CoA hydratase / 3-hydroxybutyryl-CoA epimerase / enoyl-CoA isomerase: fadB.
Step 11: (S)-3-Hydroxydodecanoyl-CoA <=> 3-Oxododecanoyl-CoA. (S)-3-Hydroxydodecanoyl-CoA + NAD+ <=> 3-Oxododecanoyl-CoA + NADH + H+ (R04741, EC 1.1.1.35). Catalysed by 3-hydroxyacyl-CoA dehydrogenase / enoyl-CoA hydratase / 3-hydroxybutyryl-CoA epimerase: fadJ; 3-hydroxyacyl-CoA dehydrogenase / enoyl-CoA hydratase / 3-hydroxybutyryl-CoA epimerase / enoyl-CoA isomerase: fadB.
Step 12: 3-Oxododecanoyl-CoA <=> Decanoyl-CoA + Acetyl-CoA. Decanoyl-CoA + Acetyl-CoA <=> CoA + 3-Oxododecanoyl-CoA (R04742, EC 2.3.1.16). Catalysed by acetyl-CoA acyltransferase: fadA, fadI.
Step 13: Decanoyl-CoA <=> trans-Dec-2-enoyl-CoA. Decanoyl-CoA + FAD <=> trans-Dec-2-enoyl-CoA + FADH2 (R04754, EC 1.3.99.-). Catalysed by acyl-CoA dehydrogenase: fadE, BTD91_12335.
Step 14: trans-Dec-2-enoyl-CoA <=> (S)-Hydroxydecanoyl-CoA. (S)-Hydroxydecanoyl-CoA <=> trans-Dec-2-enoyl-CoA + H2O (R04744, EC 4.2.1.17). Catalysed by 3-hydroxyacyl-CoA dehydrogenase / enoyl-CoA hydratase / 3-hydroxybutyryl-CoA epimerase: fadJ; 3-hydroxyacyl-CoA dehydrogenase / enoyl-CoA hydratase / 3-hydroxybutyryl-CoA epimerase / enoyl-CoA isomerase: fadB.
Step 15: (S)-Hydroxydecanoyl-CoA <=> 3-Oxodecanoyl-CoA. Reaction R04743. No gene is listed for this step.
Step 16: 3-Oxodecanoyl-CoA <=> Octanoyl-CoA + Acetyl-CoA. Octanoyl-CoA + Acetyl-CoA <=> CoA + 3-Oxodecanoyl-CoA (R03778, EC 2.3.1.16). Catalysed by acetyl-CoA acyltransferase: fadA, fadI.
Step 17: Octanoyl-CoA <=> trans-Oct-2-enoyl-CoA. Octanoyl-CoA + FAD <=> trans-Oct-2-enoyl-CoA + FADH2 (R03777, EC 1.3.99.-). Catalysed by acyl-CoA dehydrogenase: fadE, BTD91_12335.
Step 18: trans-Oct-2-enoyl-CoA <=> (S)-3-Hydroxyoctanoyl-CoA. (S)-3-Hydroxyoctanoyl-CoA <=> trans-Oct-2-enoyl-CoA + H2O (R04746, EC 4.2.1.17). Catalysed by 3-hydroxyacyl-CoA dehydrogenase / enoyl-CoA hydratase / 3-hydroxybutyryl-CoA epimerase: fadJ; 3-hydroxyacyl-CoA dehydrogenase / enoyl-CoA hydratase / 3-hydroxybutyryl-CoA epimerase / enoyl-CoA isomerase: fadB.
Step 19: (S)-3-Hydroxyoctanoyl-CoA <=> 3-Oxooctanoyl-CoA. (S)-3-Hydroxyoctanoyl-CoA + NAD+ <=> 3-Oxooctanoyl-CoA + NADH + H+ (R04745, EC 1.1.1.35). Catalysed by 3-hydroxyacyl-CoA dehydrogenase / enoyl-CoA hydratase / 3-hydroxybutyryl-CoA epimerase: fadJ; 3-hydroxyacyl-CoA dehydrogenase / enoyl-CoA hydratase / 3-hydroxybutyryl-CoA epimerase / enoyl-CoA isomerase: fadB.
Step 20: 3-Oxooctanoyl-CoA <=> Hexanoyl-CoA + Acetyl-CoA. Hexanoyl-CoA + Acetyl-CoA <=> CoA + 3-Oxooctanoyl-CoA (R04747, EC 2.3.1.16). Catalysed by acetyl-CoA acyltransferase: fadA, fadI.
Step 21: Hexanoyl-CoA <=> trans-Hex-2-enoyl-CoA. Hexanoyl-CoA + FAD <=> trans-Hex-2-enoyl-CoA + FADH2 (R04751, EC 1.3.99.-). Catalysed by acyl-CoA dehydrogenase: fadE, BTD91_12335.
Step 22: trans-Hex-2-enoyl-CoA <=> (S)-Hydroxyhexanoyl-CoA. (S)-Hydroxyhexanoyl-CoA <=> trans-Hex-2-enoyl-CoA + H2O (R04749, EC 4.2.1.17). Catalysed by 3-hydroxyacyl-CoA dehydrogenase / enoyl-CoA hydratase / 3-hydroxybutyryl-CoA epimerase: fadJ; 3-hydroxyacyl-CoA dehydrogenase / enoyl-CoA hydratase / 3-hydroxybutyryl-CoA epimerase / enoyl-CoA isomerase: fadB.
Step 23: (S)-Hydroxyhexanoyl-CoA <=> 3-Oxohexanoyl-CoA. (S)-Hydroxyhexanoyl-CoA + NAD+ <=> 3-Oxohexanoyl-CoA + NADH + H+ (R04748, EC 1.1.1.35). Catalysed by 3-hydroxyacyl-CoA dehydrogenase / enoyl-CoA hydratase / 3-hydroxybutyryl-CoA epimerase: fadJ; 3-hydroxyacyl-CoA dehydrogenase / enoyl-CoA hydratase / 3-hydroxybutyryl-CoA epimerase / enoyl-CoA isomerase: fadB.
Step 24: 3-Oxohexanoyl-CoA <=> Butanoyl-CoA + Acetyl-CoA. Acetyl-CoA + Butanoyl-CoA <=> CoA + 3-Oxohexanoyl-CoA (R01177, EC 2.3.1.16, 2.3.1.9). Catalysed by acetyl-CoA C-acetyltransferase: BTD91_19630; acetyl-CoA acyltransferase: fadA, fadI.
Step 25: Butanoyl-CoA <=> Crotonoyl-CoA. Butanoyl-CoA + FAD <=> FADH2 + Crotonoyl-CoA (R01175, EC 1.3.99.-). Catalysed by acyl-CoA dehydrogenase: fadE, BTD91_12335.
Step 26: Crotonoyl-CoA <=> (S)-3-Hydroxybutanoyl-CoA. (S)-3-Hydroxybutanoyl-CoA <=> Crotonoyl-CoA + H2O (R03026, EC 4.2.1.17). Catalysed by 3-hydroxyacyl-CoA dehydrogenase / enoyl-CoA hydratase / 3-hydroxybutyryl-CoA epimerase: fadJ; 3-hydroxyacyl-CoA dehydrogenase / enoyl-CoA hydratase / 3-hydroxybutyryl-CoA epimerase / enoyl-CoA isomerase: fadB.
Step 27: (S)-3-Hydroxybutanoyl-CoA <=> Acetoacetyl-CoA. (S)-3-Hydroxybutanoyl-CoA + NAD+ <=> Acetoacetyl-CoA + NADH + H+ (R01975, EC 1.1.1.35). Catalysed by 3-hydroxyacyl-CoA dehydrogenase / enoyl-CoA hydratase / 3-hydroxybutyryl-CoA epimerase: fadJ; 3-hydroxyacyl-CoA dehydrogenase / enoyl-CoA hydratase / 3-hydroxybutyryl-CoA epimerase / enoyl-CoA isomerase: fadB.
Step 28: Acetoacetyl-CoA <=> Acetyl-CoA. 2 Acetyl-CoA <=> CoA + Acetoacetyl-CoA (R00238, EC 2.3.1.16, 2.3.1.9). Catalysed by acetyl-CoA C-acetyltransferase: BTD91_19630; acetyl-CoA acyltransferase: fadA, fadI.

Tetrahydrofolate biosynthesis, GTP => THF (module M00126, complete in this genome)
Step 1: GTP <=> Formamidopyrimidine nucleoside triphosphate. GTP + H2O <=> Formamidopyrimidine nucleoside triphosphate (R00428, EC 3.5.4.16). Catalysed by GTP cyclohydrolase IA: folE (BTD91_19290).
Step 2: Formamidopyrimidine nucleoside triphosphate <=> 2,5-Diaminopyrimidine nucleoside triphosphate. Formamidopyrimidine nucleoside triphosphate + H2O <=> 2,5-Diaminopyrimidine nucleoside triphosphate + Formate (R05046, EC 3.5.4.16). Catalysed by GTP cyclohydrolase IA: folE.
Step 3: 2,5-Diaminopyrimidine nucleoside triphosphate <=> 2,5-Diamino-6-(5'-triphosphoryl-3',4'-trihydroxy-2'-oxopentyl)-amino-4-oxopyrimidine (R05048, EC 3.5.4.16). Catalysed by GTP cyclohydrolase IA: folE.
Step 4: 2,5-Diamino-6-(5'-triphosphoryl-3',4'-trihydroxy-2'-oxopentyl)-amino-4-oxopyrimidine <=> 7,8-Dihydroneopterin 3'-triphosphate. 7,8-Dihydroneopterin 3'-triphosphate + H2O <=> 2,5-Diamino-6-(5'-triphosphoryl-3',4'-trihydroxy-2'-oxopentyl)-amino-4-oxopyrimidine (R04639, EC 3.5.4.16). Catalysed by GTP cyclohydrolase IA: folE.
Step 5: 7,8-Dihydroneopterin 3'-triphosphate <=> Dihydroneopterin phosphate. 7,8-Dihydroneopterin 3'-triphosphate + H2O <=> Dihydroneopterin phosphate + Diphosphate (R04638, EC 3.6.1.67). Catalysed by dihydroneopterin triphosphate diphosphatase: BTD91_13340.
Step 6: Dihydroneopterin phosphate <=> 7,8-Dihydroneopterin. Reaction R04621. No gene is listed for this step.
* Alternative to steps 5-6: 7,8-Dihydroneopterin 3'-triphosphate <=> 7,8-Dihydroneopterin. 7,8-Dihydroneopterin 3'-triphosphate + 3 H2O <=> 7,8-Dihydroneopterin + 3 Orthophosphate (R04620, EC 3.1.3.1). Catalysed by alkaline phosphatase: BTD91_01915.
Step 7: 7,8-Dihydroneopterin <=> 6-(Hydroxymethyl)-7,8-dihydropterin. 7,8-Dihydroneopterin <=> Glycolaldehyde + 6-(Hydroxymethyl)-7,8-dihydropterin (R03504, EC 4.1.2.25). Catalysed by 7,8-dihydroneopterin aldolase/epimerase/oxygenase: folB (BTD91_04315).
Step 8: 6-(Hydroxymethyl)-7,8-dihydropterin <=> 6-Hydroxymethyl-7,8-dihydropterin diphosphate. ATP + 6-(Hydroxymethyl)-7,8-dihydropterin <=> AMP + 6-Hydroxymethyl-7,8-dihydropterin diphosphate (R03503, EC 2.7.6.3). Catalysed by 2-amino-4-hydroxy-6-hydroxymethyldihydropteridine diphosphokinase: folK (BTD91_04310), folK (BTD91_09165).
Step 9: From the product of step 7: 6-(Hydroxymethyl)-7,8-dihydropterin <=> Dihydropteroate. 6-(Hydroxymethyl)-7,8-dihydropterin + 4-Aminobenzoate <=> Dihydropteroate + H2O (R03066, EC 2.5.1.15). Catalysed by dihydropteroate synthase: folP (BTD91_09370).
Step 10: From the product of step 8: 6-Hydroxymethyl-7,8-dihydropterin diphosphate <=> Dihydropteroate. 6-Hydroxymethyl-7,8-dihydropterin diphosphate + 4-Aminobenzoate <=> Diphosphate + Dihydropteroate (R03067, EC 2.5.1.15). Catalysed by dihydropteroate synthase: folP.
Step 11: Dihydropteroate <=> Dihydrofolate. ATP + Dihydropteroate + L-Glutamate <=> ADP + Orthophosphate + Dihydrofolate (R02237, EC 6.3.2.12, 6.3.2.17). Catalysed by dihydrofolate synthase / folylpolyglutamate synthase: folC (BTD91_01985).
Step 12: Dihydrofolate <=> Tetrahydrofolate. Tetrahydrofolate + NAD+ <=> Dihydrofolate + NADH + H+ (R00936, EC 1.5.1.3). Catalysed by dihydrofolate reductase: folA (BTD91_04575); dihydrofolate reductase (trimethoprim resistance protein): BTD91_13670. Alternatively: Tetrahydrofolate + NADP+ <=> Dihydrofolate + NADPH + H+ (R00939, EC 1.5.1.3). Catalysed by dihydrofolate reductase: folA; dihydrofolate reductase (trimethoprim resistance protein): BTD91_13670.

De novo purine biosynthesis, PRPP + glutamine => IMP (module M00048, complete in this genome)
Step 1: 5-Phospho-alpha-D-ribose 1-diphosphate + L-Glutamine <=> 5-Phosphoribosylamine. 5-Phosphoribosylamine + Diphosphate + L-Glutamate <=> L-Glutamine + 5-Phospho-alpha-D-ribose 1-diphosphate + H2O (R01072, EC 2.4.2.14). Catalysed by amidophosphoribosyltransferase: purF (BTD91_01970).
Step 2: 5-Phosphoribosylamine <=> 5'-Phosphoribosylglycinamide. ATP + 5-Phosphoribosylamine + Glycine <=> ADP + Orthophosphate + 5'-Phosphoribosylglycinamide (R04144, EC 6.3.4.13). Catalysed by phosphoribosylamine---glycine ligase: purD (BTD91_07250).
Step 3: 5'-Phosphoribosylglycinamide <=> 5'-Phosphoribosyl-N-formylglycinamide. 10-Formyltetrahydrofolate + 5'-Phosphoribosylglycinamide <=> Tetrahydrofolate + 5'-Phosphoribosyl-N-formylglycinamide (R04325, EC 2.1.2.2). Catalysed by phosphoribosylglycinamide formyltransferase 1: purN (BTD91_02655). Alternatively: Formate + ATP + 5'-Phosphoribosylglycinamide <=> ADP + Orthophosphate + 5'-Phosphoribosyl-N-formylglycinamide (R06974, EC 6.3.1.21). Catalysed by phosphoribosylglycinamide formyltransferase 2: purT (BTD91_12885).
Step 4: 5'-Phosphoribosyl-N-formylglycinamide <=> 2-(Formamido)-N1-(5'-phosphoribosyl)acetamidine. ATP + 5'-Phosphoribosyl-N-formylglycinamide + L-Glutamine + H2O <=> ADP + Orthophosphate + 2-(Formamido)-N1-(5'-phosphoribosyl)acetamidine + L-Glutamate (R04463, EC 6.3.5.3). Catalysed by phosphoribosylformylglycinamidine synthase: purL (BTD91_09840).
Step 5: 2-(Formamido)-N1-(5'-phosphoribosyl)acetamidine <=> Aminoimidazole ribotide. ATP + 2-(Formamido)-N1-(5'-phosphoribosyl)acetamidine <=> ADP + Orthophosphate + Aminoimidazole ribotide (R04208, EC 6.3.3.1). Catalysed by phosphoribosylformylglycinamidine cyclo-ligase: purM (BTD91_02650).
Step 6: Aminoimidazole ribotide <=> 5-Carboxyamino-1-(5-phospho-D-ribosyl)imidazole. ATP + Aminoimidazole ribotide + HCO3- <=> ADP + Orthophosphate + 5-Carboxyamino-1-(5-phospho-D-ribosyl)imidazole (R07404, EC 6.3.4.18). Catalysed by 5-(carboxyamino)imidazole ribonucleotide synthase: BTD91_06485.
Step 7: 5-Carboxyamino-1-(5-phospho-D-ribosyl)imidazole <=> 1-(5-Phospho-D-ribosyl)-5-amino-4-imidazolecarboxylate (R07405, EC 5.4.99.18). Catalysed by 5-(carboxyamino)imidazole ribonucleotide mutase: purE (BTD91_06490).
Step 8: 1-(5-Phospho-D-ribosyl)-5-amino-4-imidazolecarboxylate <=> 1-(5'-Phosphoribosyl)-5-amino-4-(N-succinocarboxamide)-imidazole. ATP + 1-(5-Phospho-D-ribosyl)-5-amino-4-imidazolecarboxylate + L-Aspartate <=> ADP + Orthophosphate + 1-(5'-Phosphoribosyl)-5-amino-4-(N-succinocarboxamide)-imidazole (R04591, EC 6.3.2.6). Catalysed by phosphoribosylaminoimidazole-succinocarboxamide synthase: BTD91_00445.
Step 9: 1-(5'-Phosphoribosyl)-5-amino-4-(N-succinocarboxamide)-imidazole <=> 1-(5'-Phosphoribosyl)-5-amino-4-imidazolecarboxamide. 1-(5'-Phosphoribosyl)-5-amino-4-(N-succinocarboxamide)-imidazole <=> Fumarate + 1-(5'-Phosphoribosyl)-5-amino-4-imidazolecarboxamide (R04559, EC 4.3.2.2). Catalysed by adenylosuccinate lyase: purB (BTD91_11590).
Step 10: 1-(5'-Phosphoribosyl)-5-amino-4-imidazolecarboxamide <=> 1-(5'-Phosphoribosyl)-5-formamido-4-imidazolecarboxamide. 10-Formyltetrahydrofolate + 1-(5'-Phosphoribosyl)-5-amino-4-imidazolecarboxamide <=> Tetrahydrofolate + 1-(5'-Phosphoribosyl)-5-formamido-4-imidazolecarboxamide (R04560, EC 2.1.2.3). Catalysed by phosphoribosylaminoimidazolecarboxamide formyltransferase / IMP cyclohydrolase: purH (BTD91_07255).
Step 11: 1-(5'-Phosphoribosyl)-5-formamido-4-imidazolecarboxamide <=> IMP. IMP + H2O <=> 1-(5'-Phosphoribosyl)-5-formamido-4-imidazolecarboxamide (R01127, EC 3.5.4.10). Catalysed by phosphoribosylaminoimidazolecarboxamide formyltransferase / IMP cyclohydrolase: purH.

Pentose phosphate pathway (Pentose phosphate cycle) (module M00004, complete in this genome)
Step 1: beta-D-Glucose 6-phosphate <=> D-Glucono-1,5-lactone 6-phosphate. beta-D-Glucose 6-phosphate + NADP+ <=> D-Glucono-1,5-lactone 6-phosphate + NADPH + H+ (R02736, EC 1.1.1.363, 1.1.1.49). Catalysed by glucose-6-phosphate 1-dehydrogenase: BTD91_00125. Alternatively: beta-D-Glucose 6-phosphate + NAD+ <=> D-Glucono-1,5-lactone 6-phosphate + NADH + H+ (R10907, EC 1.1.1.363). Catalysed by glucose-6-phosphate 1-dehydrogenase: BTD91_00125.
Step 2: D-Glucono-1,5-lactone 6-phosphate <=> 6-Phospho-D-gluconate. D-Glucono-1,5-lactone 6-phosphate + H2O <=> 6-Phospho-D-gluconate (R02035, EC 3.1.1.31). Catalysed by 6-phosphogluconolactonase: pgl (BTD91_00120); 6-phosphogluconolactonase: BTD91_10120.
Step 3: 6-Phospho-D-gluconate <=> D-Ribulose 5-phosphate. 6-Phospho-D-gluconate + NADP+ <=> D-Ribulose 5-phosphate + CO2 + NADPH + H+ (R01528, EC 1.1.1.44). Catalysed by 6-phosphogluconate dehydrogenase: gnd (BTD91_00115), gndA (BTD91_15370). Alternatively: 6-Phospho-D-gluconate + NAD+ <=> D-Ribulose 5-phosphate + CO2 + NADH + H+ (R10221, EC 1.1.1.343). Catalysed by 6-phosphogluconate dehydrogenase: gnd, gndA.
Step 4: D-Ribulose 5-phosphate <=> D-Xylulose 5-phosphate (R01529, EC 5.1.3.1). Catalysed by ribulose-phosphate 3-epimerase: BTD91_07650.
Step 5: From the product of step 3: D-Ribulose 5-phosphate <=> D-Ribose 5-phosphate. D-Ribose 5-phosphate <=> D-Ribulose 5-phosphate (R01056, EC 5.3.1.6). Catalysed by ribose 5-phosphate isomerase A: rpiA (BTD91_08625).
Step 6: D-Ribose 5-phosphate + D-Xylulose 5-phosphate <=> Sedoheptulose 7-phosphate + D-Glyceraldehyde 3-phosphate. Sedoheptulose 7-phosphate + D-Glyceraldehyde 3-phosphate <=> D-Ribose 5-phosphate + D-Xylulose 5-phosphate (R01641, EC 2.2.1.1). Catalysed by transketolase: tkt (BTD91_08565), tkt (BTD91_19250).
Step 7: Sedoheptulose 7-phosphate + D-Glyceraldehyde 3-phosphate <=> D-Erythrose 4-phosphate + D-Fructose 6-phosphate (R08575, EC 2.2.1.2). Catalysed by transaldolase: tal (BTD91_19255).
Step 8: D-Erythrose 4-phosphate + D-Xylulose 5-phosphate <=> D-Fructose 6-phosphate + D-Glyceraldehyde 3-phosphate. D-Fructose 6-phosphate + D-Glyceraldehyde 3-phosphate <=> D-Erythrose 4-phosphate + D-Xylulose 5-phosphate (R01067, EC 2.2.1.1). Catalysed by transketolase: tkt.
Step 9: D-Fructose 6-phosphate <=> alpha-D-Glucose 6-phosphate. alpha-D-Glucose 6-phosphate <=> D-Fructose 6-phosphate (R13199, EC 5.3.1.9). Catalysed by glucose-6-phosphate isomerase: pgi (BTD91_04950).
Step 10: alpha-D-Glucose 6-phosphate <=> beta-D-Glucose 6-phosphate (R02739, EC 5.1.3.15, 5.3.1.9). Catalysed by glucose-6-phosphate 1-epimerase: BTD91_01885; glucose-6-phosphate isomerase: pgi.

Citrate cycle (TCA cycle, Krebs cycle) (module M00009, complete in this genome)
Step 1: Acetyl-CoA + Oxaloacetate <=> Citrate. Citrate + CoA <=> Acetyl-CoA + H2O + Oxaloacetate (R00351, EC 2.3.3.1, 2.3.3.5). Catalysed by citrate synthase: BTD91_02230; 2-methylcitrate synthase: prpC (BTD91_00070).
Step 2: Citrate <=> Isocitrate. Citrate <=> cis-Aconitate + H2O (R01325, EC 4.2.1.3). Catalysed by aconitate hydratase 2 / 2-methylisocitrate dehydratase: acnB (BTD91_09205); aconitate hydratase A / 2-methylisocitrate dehydratase: acnA (BTD91_19010). Then: Isocitrate <=> cis-Aconitate + H2O (R01900, EC 4.2.1.3). Catalysed by aconitate hydratase 2 / 2-methylisocitrate dehydratase: acnB; aconitate hydratase A / 2-methylisocitrate dehydratase: acnA. Alternatively: Citrate <=> Isocitrate (R01324, EC 4.2.1.3). Catalysed by aconitate hydratase 2 / 2-methylisocitrate dehydratase: acnB; aconitate hydratase A / 2-methylisocitrate dehydratase: acnA.
Step 3: Isocitrate <=> 2-Oxoglutarate. Isocitrate + NADP+ <=> Oxalosuccinate + NADPH + H+ (R01899, EC 1.1.1.42). Catalysed by isocitrate dehydrogenase: BTD91_01240. Then: Oxalosuccinate <=> 2-Oxoglutarate + CO2 (R00268, EC 1.1.1.42). Catalysed by isocitrate dehydrogenase: BTD91_01240. Alternatively: Isocitrate + NADP+ <=> 2-Oxoglutarate + CO2 + NADPH + H+ (R00267, EC 1.1.1.42). Catalysed by isocitrate dehydrogenase: BTD91_01240.
Step 4: 2-Oxoglutarate + Enzyme N6-(lipoyl)lysine => [Dihydrolipoyllysine-residue succinyltransferase] S-succinyldihydrolipoyllysine. 2-Oxoglutarate + Thiamin diphosphate <=> 3-Carboxy-1-hydroxypropyl-ThPP + CO2 (R00621, EC 1.2.4.2). Catalysed by 2-oxoglutarate dehydrogenase E1 component: sucA (BTD91_02205). Then: 3-Carboxy-1-hydroxypropyl-ThPP + Enzyme N6-(lipoyl)lysine <=> [Dihydrolipoyllysine-residue succinyltransferase] S-succinyldihydrolipoyllysine + Thiamin diphosphate (R03316, EC 1.2.4.2). Catalysed by 2-oxoglutarate dehydrogenase E1 component: sucA. Alternatively: 2-Oxoglutarate + Enzyme N6-(lipoyl)lysine <=> [Dihydrolipoyllysine-residue succinyltransferase] S-succinyldihydrolipoyllysine + CO2 (R01700, EC 1.2.4.2). Catalysed by 2-oxoglutarate dehydrogenase E1 component: sucA.
Step 5: [Dihydrolipoyllysine-residue succinyltransferase] S-succinyldihydrolipoyllysine => Succinyl-CoA + Enzyme N6-(dihydrolipoyl)lysine. Succinyl-CoA + Enzyme N6-(dihydrolipoyl)lysine <=> CoA + [Dihydrolipoyllysine-residue succinyltransferase] S-succinyldihydrolipoyllysine (R02570, EC 2.3.1.61). Catalysed by 2-oxoglutarate dehydrogenase E2 component (dihydrolipoamide succinyltransferase): odhB (BTD91_02200).
Step 6: Enzyme N6-(dihydrolipoyl)lysine <=> Enzyme N6-(lipoyl)lysine. Enzyme N6-(dihydrolipoyl)lysine + NAD+ <=> Enzyme N6-(lipoyl)lysine + NADH + H+ (R07618, EC 1.8.1.4). Catalysed by dihydrolipoyl dehydrogenase: BTD91_07585, lpdA (BTD91_09120).
Step 7: Succinyl-CoA <=> Succinate. ATP + Succinate + CoA <=> ADP + Orthophosphate + Succinyl-CoA (R00405, EC 6.2.1.5). Catalysed by succinyl-CoA synthetase alpha subunit: sucD (BTD91_02190); succinyl-CoA synthetase beta subunit: sucC (BTD91_02195).
